A KEGG organism pathway
Organism: Campylobacter fetus subsp. testudinum pet-3 (Prokaryotes > Bacteria > Campylobacterota > Campylobacter)
Genes are placed on KEGG's reference pathway by orthology. The organism may not use every step.

Reaction sequence 1
1) Sedoheptulose 7-phosphate <=> D-glycero-beta-D-manno-Heptose 7-phosphate (R05645, EC 5.3.1.28). Catalysed by D-sedoheptulose 7-phosphate isomerase: CR44_06955.
2) D-glycero-beta-D-manno-Heptose 7-phosphate => D-glycero-beta-D-manno-Heptose 1,7-bisphosphate. ATP + D-glycero-beta-D-manno-Heptose 7-phosphate <=> ADP + D-glycero-beta-D-manno-Heptose 1,7-bisphosphate (R05646, EC 2.7.1.167). Catalysed by D-beta-D-heptose 7-phosphate kinase / D-beta-D-heptose 1-phosphate adenosyltransferase: CR44_06960.
3) D-glycero-beta-D-manno-Heptose 1,7-bisphosphate => D-glycero-beta-D-manno-Heptose 1-phosphate. D-glycero-beta-D-manno-Heptose 1,7-bisphosphate + H2O <=> D-glycero-beta-D-manno-Heptose 1-phosphate + Orthophosphate (R05647, EC 3.1.3.82). Catalysed by D-glycero-D-manno-heptose 1,7-bisphosphate phosphatase: CR44_06970.
4) D-glycero-beta-D-manno-Heptose 1-phosphate => ADP-D-glycero-beta-D-manno-heptose. ATP + D-glycero-beta-D-manno-Heptose 1-phosphate <=> Diphosphate + ADP-D-glycero-beta-D-manno-heptose (R05644, EC 2.7.7.70). Catalysed by D-beta-D-heptose 7-phosphate kinase / D-beta-D-heptose 1-phosphate adenosyltransferase: CR44_06960.
5) ADP-D-glycero-beta-D-manno-heptose <=> ADP-L-glycero-beta-D-manno-heptose (R05176, EC 5.1.3.20). Catalysed by ADP-L-glycero-D-manno-heptose 6-epimerase: CR44_06965.

Reaction sequence 2
1) D-Ribulose 5-phosphate <=> D-Arabinose 5-phosphate. D-Arabinose 5-phosphate <=> D-Ribulose 5-phosphate (R01530, EC 5.3.1.13). Catalysed by arabinose-5-phosphate isomerase: CR44_08880.
2) D-Arabinose 5-phosphate => 3-Deoxy-D-manno-octulosonate 8-phosphate. 3-Deoxy-D-manno-octulosonate 8-phosphate + Orthophosphate <=> Phosphoenolpyruvate + D-Arabinose 5-phosphate + H2O (R03254, EC 2.5.1.55). Catalysed by 2-dehydro-3-deoxyphosphooctonate aldolase (KDO 8-P synthase): CR44_06590.
3) 3-Deoxy-D-manno-octulosonate 8-phosphate => 3-Deoxy-D-manno-octulosonate. 3-Deoxy-D-manno-octulosonate 8-phosphate + H2O <=> 3-Deoxy-D-manno-octulosonate + Orthophosphate (R03350, EC 3.1.3.45). Catalysed by 3-deoxy-D-manno-octulosonate 8-phosphate phosphatase (KDO 8-P phosphatase): CR44_05930.
4) 3-Deoxy-D-manno-octulosonate => CMP-3-deoxy-D-manno-octulosonate. CTP + 3-Deoxy-D-manno-octulosonate <=> Diphosphate + CMP-3-deoxy-D-manno-octulosonate (R03351, EC 2.7.7.38). Catalysed by 3-deoxy-manno-octulosonate cytidylyltransferase (CMP-KDO synthetase): CR44_05405.

Reaction sequence 3
1) UDP-N-acetyl-alpha-D-glucosamine => UDP-2-acetamido-4-dehydro-2,6-dideoxyglucose. UDP-N-acetyl-alpha-D-glucosamine <=> UDP-2-acetamido-4-dehydro-2,6-dideoxyglucose + H2O (R10266, EC 4.2.1.135). Catalysed by UDP-N-acetylglucosamine 4,6-dehydratase: CR44_06670.
2) UDP-2-acetamido-4-dehydro-2,6-dideoxyglucose => UDP-2-acetamido-4-amino-2,4,6-trideoxy-alpha-D-glucose. UDP-2-acetamido-4-amino-2,4,6-trideoxy-alpha-D-glucose + 2-Oxoglutarate <=> UDP-2-acetamido-4-dehydro-2,6-dideoxyglucose + L-Glutamate (R04529, EC 2.6.1.34). Catalysed by UDP-N-acetylbacillosamine transaminase: CR44_06675.
3) UDP-2-acetamido-4-amino-2,4,6-trideoxy-alpha-D-glucose => UDP-N,N'-diacetylbacillosamine. UDP-2-acetamido-4-amino-2,4,6-trideoxy-alpha-D-glucose + Acetyl-CoA <=> UDP-N,N'-diacetylbacillosamine + CoA (R10099, EC 2.3.1.203). Catalysed by UDP-N-acetylbacillosamine N-acetyltransferase: CR44_06795.

Reaction sequence 4 (genes listed for only part of it)
1) UDP-N-acetyl-alpha-D-glucosamine => UDP-2-acetamido-2,6-dideoxy-beta-L-arabino-hexos-4-ulose. UDP-N-acetyl-alpha-D-glucosamine <=> UDP-2-acetamido-2,6-dideoxy-beta-L-arabino-hexos-4-ulose + H2O (R09697, EC 4.2.1.115). Catalysed by UDP-N-acetylglucosamine 4,6-dehydratase: CR44_08055.
2) UDP-2-acetamido-2,6-dideoxy-beta-L-arabino-hexos-4-ulose => UDP-4-amino-4,6-dideoxy-N-acetyl-beta-L-altrosamine. UDP-4-amino-4,6-dideoxy-N-acetyl-beta-L-altrosamine + 2-Oxoglutarate <=> UDP-2-acetamido-2,6-dideoxy-beta-L-arabino-hexos-4-ulose + L-Glutamate (R09825, EC 2.6.1.92). Catalysed by UDP-4-amino-4,6-dideoxy-L-N-acetyl-beta-L-altrosamine transaminase: CR44_07740.
3) UDP-4-amino-4,6-dideoxy-N-acetyl-beta-L-altrosamine => UDP-2,4-bis(acetamido)-2,4,6-trideoxy-beta-L-altropyranose. UDP-4-amino-4,6-dideoxy-N-acetyl-beta-L-altrosamine + Acetyl-CoA <=> UDP-2,4-bis(acetamido)-2,4,6-trideoxy-beta-L-altropyranose + CoA (R09842, EC 2.3.1.202). Catalysed by UDP-4-amino-4,6-dideoxy-N-acetyl-beta-L-altrosamine N-acetyltransferase: CR44_08060.
4) UDP-2,4-bis(acetamido)-2,4,6-trideoxy-beta-L-altropyranose => 2,4-Bis(acetamido)-2,4,6-trideoxy-beta-L-altropyranose. Reaction R09834. No gene is listed for this step.
5) 2,4-Bis(acetamido)-2,4,6-trideoxy-beta-L-altropyranose => Pseudaminic acid. 2,4-Bis(acetamido)-2,4,6-trideoxy-beta-L-altropyranose + Phosphoenolpyruvate + H2O <=> Pseudaminic acid + Orthophosphate (R09841, EC 2.5.1.97). Catalysed by pseudaminic acid synthase: CR44_07675.
6) Pseudaminic acid => CMP-pseudaminic acid. Pseudaminic acid + CTP <=> CMP-pseudaminic acid + Diphosphate (R09843, EC 2.7.7.81). Catalysed by pseudaminic acid cytidylyltransferase: CR44_07645.

Reaction sequence 5 (genes listed for only part of it)
1) Sedoheptulose 7-phosphate <=> D-glycero-alpha-D-manno-Heptose 7-phosphate (R09769, EC 5.3.1.28). Catalysed by D-sedoheptulose 7-phosphate isomerase: CR44_06955.
2) D-glycero-alpha-D-manno-Heptose 7-phosphate => D-glycero-alpha-D-manno-Heptose 1,7-bisphosphate. Reaction R09770. No gene is listed for this step.
3) D-glycero-alpha-D-manno-Heptose 1,7-bisphosphate => D-glycero-alpha-D-manno-Heptose 1-phosphate. D-glycero-alpha-D-manno-Heptose 1,7-bisphosphate + H2O <=> D-glycero-alpha-D-manno-Heptose 1-phosphate + Orthophosphate (R09771, EC 3.1.3.83). Catalysed by D-glycero-D-manno-heptose 1,7-bisphosphate phosphatase: CR44_06970.
4) D-glycero-alpha-D-manno-Heptose 1-phosphate => GDP-D-glycero-alpha-D-manno-heptose. Reaction R09772. No gene is listed for this step.

Reaction sequence 6 (genes listed for only part of it)
1) UDP-N-acetyl-alpha-D-glucosamine => UDP-N-acetyl-2-amino-2-deoxy-D-glucuronate. UDP-N-acetyl-alpha-D-glucosamine + 2 NAD+ + H2O <=> UDP-N-acetyl-2-amino-2-deoxy-D-glucuronate + 2 NADH + 2 H+ (R00421, EC 1.1.1.136). Catalysed by UDP-N-acetyl-D-glucosamine/UDP-N-acetyl-D-galactosamine dehydrogenase: CR44_06880.
2) UDP-N-acetyl-2-amino-2-deoxy-D-glucuronate <=> UDP-N-acetyl-D-galactosaminuronic acid. Reaction R08706. No gene is listed for this step.
3) From the substrate of step 1: UDP-N-acetyl-alpha-D-glucosamine => UDP-N-acetyl-D-galactosamine. Reaction R00418. No gene is listed for this step.
4) UDP-N-acetyl-D-galactosamine => UDP-N-acetyl-D-galactosaminuronic acid. UDP-N-acetyl-D-galactosamine + 2 NAD+ + H2O <=> UDP-N-acetyl-D-galactosaminuronic acid + 2 NADH + 2 H+ (R06894, EC 1.1.1.-). Catalysed by UDP-N-acetyl-D-glucosamine/UDP-N-acetyl-D-galactosamine dehydrogenase: CR44_06880.

Further reactions
  UDP-glucose => UDP-glucuronate. UDP-glucose + H2O + 2 NAD+ <=> UDP-glucuronate + 2 NADH + 2 H+ (R00286, EC 1.1.1.22). Catalysed by UDPglucose 6-dehydrogenase: CR44_06835.
  D-Mannose 1-phosphate <=> GDP-mannose. GTP + D-Mannose 1-phosphate <=> Diphosphate + GDP-mannose (R00885, EC 2.7.7.13). Catalysed by mannose-1-phosphate guanylyltransferase: CR44_00555.
  D-Glucose 1-phosphate <=> UDP-glucose. UTP + D-Glucose 1-phosphate <=> Diphosphate + UDP-glucose (R00289, EC 2.7.7.9). Catalysed by UTP--glucose-1-phosphate uridylyltransferase: CR44_00430.
  N-Acetyl-alpha-D-glucosamine 1-phosphate => UDP-N-acetyl-alpha-D-glucosamine. UTP + N-Acetyl-alpha-D-glucosamine 1-phosphate <=> Diphosphate + UDP-N-acetyl-alpha-D-glucosamine (R00416, EC 2.7.7.23). Catalysed by bifunctional UDP-N-acetylglucosamine pyrophosphorylase / glucosamine-1-phosphate N-acetyltransferase: glmU (CR44_03775).

This pathway is O-Antigen nucleotide sugar biosynthesis - Campylobacter fetus subsp. testudinum pet-3.
KEGG pathway cfp00541
Class: Metabolism > Glycan biosynthesis and metabolism

Modules complete in this genome
  CMP-KDO biosynthesis, ribulose-5P => CMP-KDO (M00063)
  ADP-LDmanHep biosynthesis, sedoheptulose-7P => ADP-LDmanHep (M00064)
  UDP-BacNAc4NAc biosynthesis, UDP-GlcNAc => UDP-BacNAc4NAc (M01010)
